Ubiquinone and other terpenoid-quinone biosynthesis in an organism or community that the file does not name
Subsystem of HOT1A3_5OrMore_gapfill_model_SEED_model (wosnat/HOT1A3-model), a genome-scale metabolic model of an organism or community that the file does not name. It holds 13 reactions and 6 genes.
The model file names no subsystems; reactions are grouped by the subsystem or pathway that their identifiers have in BiGG, VMH, KEGG or MetaCyc, so a group may be only a fragment of its pathway.

1. L-Tyrosine:2-oxoglutarate aminotransferase, EC 2.6.1.1, 2.6.1.5, 2.6.1.57
   2-Oxoglutarate + L-Tyrosine <-> L-Glutamate + p-hydroxyphenylpyruvate  (cytosol_0)
   Genes: ACZ81_RS12715 or ACZ81_RS11065

2. 4 Hydroxyphenylpyruvate oxygen oxidoreductase hydroxylating decarboxylating, EC 1.13.11.27
   O2 + p-hydroxyphenylpyruvate -> CO2 + Homogentisate  (cytosol_0)
   Genes: ACZ81_RS07490

3. chorismate pyruvate-lyase (4-hydroxybenzoate-forming), EC 4.1.3.40
   Chorismate -> Pyruvate + 4-Hydroxybenzoate  (cytosol_0)
   Genes: ACZ81_RS00335

4. all trans octaprenyl diphosphate 4 hydroxybenzoate 3 octaprenyltransferase, EC 2.5.1.-, 2.5.1.39
   4-Hydroxybenzoate + Farnesylfarnesylgeraniol -> PPi + H+ + 3-Octaprenyl-4-hydroxybenzoate  (cytosol_0)
   Genes: ACZ81_RS00340

5. 3 octaprenyl 4 hydroxybenzoate carboxy lyase, EC 4.1.1.-
   3-Octaprenyl-4-hydroxybenzoate + H+ -> 2-Octaprenylphenol + CO2  (cytosol_0)
   Genes: unknown gene

6. S adenosyl L methionine 3 all trans octaprenylbenzene 1 2 diol 2 O methyltransferase, EC 2.1.1.222
   S-Adenosyl-L-methionine + 2-Octaprenyl-6-hydroxyphenol <-> S-Adenosyl-homocysteine + H+ + 2-Octaprenyl-6-methoxyphenol  (cytosol_0)
   Genes: ACZ81_RS10695

7. rxn03396, EC 1.14.13.-
   NADPH + O2 + 2-Octaprenyl-6-methoxyphenol -> H2O + 2-Octaprenyl-6-methoxy-1,4-benzoquinone + H+ + NADP  (cytosol_0)
   Genes: unknown gene

8. rxn03397_c0, EC 2.1.1.201
   2-Octaprenyl-6-methoxy-1,4-benzoquinone + S-Adenosyl-L-methionine -> 2-Octaprenyl-3-methyl-6-methoxy-1,4-benzoquinone + S-Adenosyl-homocysteine + H+  (cytosol_0)
   Genes: unknown gene

9. 2 Octaprenyl 3 methyl 6 methoxy 1 4 benzoquinone NADPH2 oxygen oxidoreductase, EC 1.14.13.-
   O2 + H+ + NADPH + 2-Octaprenyl-3-methyl-6-methoxy-1,4-benzoquinone -> NADP + H2O + 2-Octaprenyl-3-methyl-5-hydroxy-6-methoxy-1,4-benzoquinone  (cytosol_0)
   Genes: unknown gene

10. 3-demethylubiquinone-9 3-o-methyltransferase, EC 2.1.1.64
   S-Adenosyl-L-methionine + 2-Octaprenyl-3-methyl-5-hydroxy-6-methoxy-1,4-benzoquinone -> Ubiquinone-8 + H+ + S-Adenosyl-homocysteine  (cytosol_0)
   Genes: unknown gene

11. Chorismate hydroxymutase, EC 5.4.4.2, 5.4.99.6
   Chorismate -> Isochorismate  (cytosol_0)
   Genes: unknown gene

12. 1R 6R 6 hydroxy 2 succinylcyclohexa 2 4 diene 1 carboxylate hydrolyase 2 succinylbenzoate forming, EC 4.2.1.113
   SHCHC -> H2O + Succinylbenzoate  (cytosol_0)
   Genes: unknown gene

13. O-Succinylbenzoate:CoA ligase (AMP-forming), EC 6.2.1.26
   ATP + Succinylbenzoate + CoA -> AMP + H+ + PPi + Succinylbenzoyl-CoA  (cytosol_0)
   Genes: unknown gene